KBase model GCF_000072485.1: genome-scale metabolic model of Stenotrophomonas maltophilia K279a

The model has 1112 reactions, 1021 metabolites and 735 genes. Metabolites by compartment: cytosol 948, extracellular space 73.
The model file names no subsystems; reactions are grouped by the subsystem or pathway that their identifiers have in BiGG, VMH, KEGG or MetaCyc, so a group may be only a fragment of its pathway.

Subsystems (reactions, genes):
- Reactions with no subsystem: 203, 179
- Exchange and demand reactions: 76, 0
- Glycerophospholipid metabolism: 69, 16
- Purine metabolism: 47, 34
- Transport: 40, 44
- Pyrimidine metabolism: 37, 38
- Glycine, serine and threonine metabolism: 26, 26
- Transport, Inner Membrane: 26, 19
- Arginine and proline metabolism: 24, 18
- Porphyrin and chlorophyll metabolism: 24, 14
- Valine, leucine and isoleucine degradation: 22, 20
- Cysteine and methionine metabolism: 22, 22
- Fatty acid biosynthesis: 21, 10
- Phenylalanine, tyrosine and tryptophan biosynthesis: 19, 19
- Glycolysis / Gluconeogenesis: 18, 21
- Lipopolysaccharide biosynthesis: 18, 11
- Fatty acid elongation: 17, 8
- Histidine metabolism: 17, 15
- Ubiquinone and other terpenoid-quinone biosynthesis: 15, 7
- Oxidative Phosphorylation: 14, 32
- Folate biosynthesis: 13, 11
- Nicotinate and nicotinamide metabolism: 13, 14
- Glyoxylate and dicarboxylate metabolism: 13, 21
- Pentose phosphate pathway: 13, 13
- Citrate cycle (TCA cycle): 12, 12
- Terpenoid backbone biosynthesis: 12, 8
- Amino sugar and nucleotide sugar metabolism: 12, 13
- Pyruvate metabolism: 11, 13
- Vitamin B6 metabolism: 11, 9
- Pantothenate and CoA biosynthesis: 11, 8
- Alanine, aspartate and glutamate metabolism: 11, 14
- Lipopolysaccharide Biosynthesis / Recycling: 10, 0
- Riboflavin metabolism: 9, 6
- Propanoate metabolism: 9, 9
- Valine, leucine and isoleucine biosynthesis: 9, 7
- Lysine biosynthesis: 9, 6
- Starch and sucrose metabolism: 8, 9
- Peptidoglycan biosynthesis: 7, 4
- One carbon pool by folate: 7, 6
- Tryptophan metabolism: 7, 6
- Inorganic Ion Transport and Metabolism: 7, 11
- Glutathione metabolism: 6, 13
- Streptomycin biosynthesis: 6, 7
- beta-Alanine metabolism: 6, 8
- Phenylalanine metabolism: 5, 11
- Thiamine metabolism: 5, 4
- Fatty Acid Degradation: 5, 9
- Cofactor and Prosthetic Group Biosynthesis: 4, 5
- Lysine degradation: 4, 5
- Methane metabolism: 3, 3
- Transport, Vacuolar: 3, 4
- Fructose and mannose metabolism: 3, 4
- Citric Acid Cycle: 3, 5
- D-Glutamine and D-glutamate metabolism: 3, 2
- Biotin metabolism: 3, 3
- Synthesis and degradation of ketone bodies: 3, 4
- Glycerolipid metabolism: 3, 3
- glycerol-3-phosphate to cytochrome bo oxidase electron transfer: 2, 1
- Inositol phosphate metabolism: 2, 1
- Transport, Outer Membrane Porin: 2, 2
- Carbon fixation in photosynthetic organisms: 2, 2
- Aminobenzoate degradation: 2, 4
- Galactose metabolism: 2, 4
- superpathway of chorismate metabolism: 2, 1
- Lipid A-core biosynthesis (E. coli K-12): 2, 1
- Butanoate metabolism: 2, 2
- D-Alanine metabolism: 2, 1
- Transport, extracellular: 2, 1
- aerobic respiration I (cytochrome c): 2, 5
- Benzoate degradation: 2, 2
- long-chain fatty acid activation: 2, 1
- Biosynthesis of siderophore group nonribosomal peptides: 1, 2
- superpathway of (Kdo)2-lipid A biosynthesis: 1, 1
- (aminomethyl)phosphonate degradation: 1, 2
- Methionine Metabolism: 1, 1
- Cysteine Metabolism: 1, 2
- Purine and Pyrimidine Biosynthesis: 1, 1
- Cyanoamino acid metabolism: 1, 2
- Butirosin and neomycin biosynthesis: 1, 2
- Teichoic acid biosynthesis: 1, 1
- superpathway of phospholipid biosynthesis I (bacteria): 1, 1
- Peptidoglycan Metabolism: 1, 1
- Pentose and glucuronate interconversions: 1, 1
- 1,3-propanediol biosynthesis (engineered): 1, 1
- superoxide radicals degradation: 1, 5
- choline-O-sulfate degradation: 1, 1
- TCA cycle VII (acetate-producers): 1, 1
- glucose and glucose-1-phosphate degradation: 1, 1
- Nitrogen metabolism: 1, 1
- Oxidoreduction of electron transfer metabolites: 1, 15
- rubber biosynthesis: 1, 1
- Alanine and Aspartate Metabolism: 1, 2
- heterolactic fermentation: 1, 1
- ATP biosynthesis: 1, 5
- superpathway of methylglyoxal degradation: 1, 3
- ophiobolin F biosynthesis: 1, 1
- Quinone Biosynthesis: 1, 1
- Selenocompound metabolism: 1, 1
- pyruvate to cytochrome bo oxidase electron transfer: 1, 1
- Methionine and cysteine metabolism: 1, 1
- L-valine degradation I: 1, 1
- Valine, leucine, and isoleucine metabolism: 1, 4
- Carbon fixation pathways in prokaryotes: 1, 4
- superpathway of cytosolic glycolysis (plants), pyruvate dehydrogenase and TCA cycle: 1, 3
- Styrene degradation: 1, 2
- trehalose biosynthesis I: 1, 1
- Nucleotide Metabolism: 1, 1
- arsenic detoxification (mammals): 1, 1
- superpathway of histidine, purine, and pyrimidine biosynthesis: 1, 1
- Sulfur metabolism: 1, 1
- Respiration: 1, 1
- sedoheptulose bisphosphate bypass: 1, 1
- superpathway of purine nucleotides de novo biosynthesis II: 1, 1
- pentose phosphate pathway (oxidative branch) I: 1, 1
- beta-alanine biosynthesis II: 1, 1
- Fatty acid activation: 1, 1
- Alternate Carbon Metabolism: 1, 1
- Lipids: 1, 0
- L-leucine degradation I: 1, 0
- L-lysine biosynthesis I: 1, 0
- Fatty acid synthesis: 1, 0

Biomass reaction GramNegativeBiomass auto biomass: 35.5403 H2O + 40.1102 ATP + 0.00309647 NAD + 0.00309647 NADP + 0.00309647 CoA + 0.00309647 FAD + 0.00309647 Pyridoxal phosphate + 0.00309647 S-Adenosyl-L-methionine + 0.219088 L-Glutamate + 0.00309647 Heme + 0.00309647 Mn2+ + 0.50987 Glycine + 0.00309647 Zn2+ + 0.427934 L-Alanine + 0.135407 GTP + 0.285438 L-Lysine + 0.200831 L-Aspartate + 0.00309647 GSH + 0.00309647 Sulfate + 0.246697 L-Arginine + 0.0841036 CTP + 0.219088 L-Glutamine + 0.179456 L-Serine + 0.00309647 TPP + 0.00309647 Cu2+ + 0.127801 L-Methionine + 0.0908319 UTP + 0.00309647 Ca2+ + 0.0472019 L-Tryptophan + 0.154519 L-Phenylalanine + 0.120677 L-Tyrosine + 0.0761465 L-Cysteine + 0.00309647 Tetrahydrofolate + 0.00309647 Cl- + 0.375389 L-Leucine + 0.0107961 dATP + 0.00309647 Putrescine + 0.0792636 L-Histidine + 0.184355 L-Proline + 0.200831 L-Asparagine + 0.00309647 Co2+ + 0.352233 L-Valine + 0.211073 L-Threonine + 0.00309647 Calomide + 0.00309647 10-Formyltetrahydrofolate + 0.00309647 K+ + 0.00309647 Riboflavin + 0.0212398 dGTP + 0.00309647 Mg + 0.00309647 Spermidine + 0.241799 L-Isoleucine + 0.00309647 5-Methyltetrahydrofolate + 0.0212398 dCTP + 0.0107961 TTP + 0.00309647 Siroheme + 0.0250106 Bactoprenyl diphosphate + 0.00309647 Fe2+ + 0.00309647 fe3 + 0.00309647 ACP + 0.00309647 2-Demethylmenaquinone 8 + 0.0250106 core oligosaccharide lipid A + 0.00309647 Menaquinone 8 + 0.010648 phosphatidylethanolamine dioctadecanoyl + 0.010648 Phosphatidylglycerol dioctadecanoyl + 0.00309647 Ubiquinone-8 + 0.0250106 Peptidoglycan polymer (n subunits) + 0.010648 Diisoheptadecanoylphosphatidylethanolamine + 0.010648 Dianteisoheptadecanoylphosphatidylethanolamine + 0.010648 Diisoheptadecanoylphosphatidylglycerol + 0.010648 Dianteisoheptadecanoylphosphatidylglycerol + 0.010648 Stearoylcardiolipin (B. subtilis) + 0.010648 Isoheptadecanoylcardiolipin (B. subtilis) + 0.010648 Anteisoheptadecanoylcardiolipin (B. subtilis) + Protein biosynthesis + DNA replication + RNA transcription => 40 ADP + 39.9969 Phosphate + 0.48459 PPi + 40 H+ + 0.00309647 Dimethylbenzimidazole + 0.00309647 Cobinamide + Biomass + 0.00309647 apo-ACP + 0.0250106 Peptidoglycan polymer (n-1 subunits)